Arnold2014_WT_Cntl_Loopless_100140 (HAHerrmann/FluxSamplingCol0Fum2): leucine synthesis, valine synthesis
Organism: Arabidopsis thaliana
4 reactions and 4 genes.

- Pyruvate + 2-(alpha-Hydroxyethyl)thiamine diphosphate => ThPP, Thiamine pyrophosphate + 2-Acetolactate in the chloroplast. AL synthase (EC 2.2.1.6), encoded by 2*(CSR1).
- 2-Acetolactate <=> 3-Hydroxy-3-methyl-2-oxobutanoic acid in the chloroplast. Ketol-acid reductoisomerase (EC 1.1.1.86), encoded by AT3G58610.
- H+, proton + NADPH + 3-Hydroxy-3-methyl-2-oxobutanoic acid => NADP+ + 2,3-Dihydroxy-3-methylbutanoate in the chloroplast. Ketol-acid reductoisomerase (EC 1.1.1.86), encoded by AT3G58610.
- 2,3-Dihydroxy-3-methylbutanoate => H2O, water + 3-Methyl-2-oxobutanoate in the chloroplast. DH-acid dehydratase (EC 4.2.1.9), encoded by AT3G23940.

Genes: 2*, CSR1, AT3G58610, AT3G23940